AGORA 1.03 Bacillus infantis NRRL B-14911: Lysine metabolism
Organism: Bacillus infantis NRRL B-14911
10 reactions and 10 genes.

- N2-Acetyl-L-aminoadipyl-delta-phosphate + Nicotinamide adenine dinucleotide phosphate - reduced -> N2-Acetyl-L-aminoadipate semialdehyde + Nicotinamide adenine dinucleotide phosphate + hydrogenphosphate in the cytosol. Lysine biosynthesis AAA pathway 2/AcetylCoA to Lysine, encoded by g.210869.CDS.2225.
- 2-Oxoglutarate + N6-Acetyl-LL-2,6-diaminoheptanedioate <-> N Acetyl L 2 amino 6 oxopimelate + L-glutamate(1-) in the cytosol. Acetyl-L,L-diaminopimelate aminotransferase, encoded by g.210869.CDS.1177.
- Water + N6-Acetyl-LL-2,6-diaminoheptanedioate -> LL-2,6-Diaminoheptanedioate + acetate in the cytosol. N-acetyl-L,L-diaminopimelate deacetylase irreversible, encoded by g.210869.CDS.1775.
- LL-2,6-Diaminoheptanedioate <-> meso-2,6-Diaminoheptanedioate in the cytosol. diaminopimelate epimerase (EC 5.1.1.7), encoded by g.210869.CDS.3422.
- meso-2,6-Diaminoheptanedioate + proton -> carbon dioxide + L-lysinium(1+) in the cytosol. diaminopimelate decarboxylase (EC 4.1.1.20), encoded by g.210869.CDS.3029.
- L-lysinium(1+) <-> (3S)-3,6-Diaminohexanoate in the cytosol. Lysine 2,3-aminomutase (EC 5.4.3.2), encoded by g.210869.CDS.3037.
- proton + L-lysinium(1+) -> 1,5-Diaminopentane + carbon dioxide in the cytosol. lysine decarboxylase (EC 4.1.1.18), encoded by g.210869.CDS.324 or g.210869.CDS.1735.
- L-Aspartate 4-semialdehyde + pyruvate -> 2,3-Dihydrodipicolinate + 2 Water + proton in the cytosol. dihydrodipicolinate synthase, encoded by g.210869.CDS.2478.
- 2,3-Dihydrodipicolinate + proton + Nicotinamide adenine dinucleotide phosphate - reduced -> Nicotinamide adenine dinucleotide phosphate + 2,3,4,5-Tetrahydrodipicolinate in the cytosol. dihydrodipicolinate reductase (NADPH) (EC 1.3.1.26), encoded by g.210869.CDS.3771.
- L-2-Amino-6-oxopimelate -> Water + proton + 2,3,4,5-Tetrahydrodipicolinate in the cytosol. L-2-Amino-6-oxopimelate conversion to 2,3,4,5-Tetrahydrodipicolinate (spontaneous), encoded by unknown gene.

Genes: g.210869.CDS.2225, g.210869.CDS.1177, g.210869.CDS.1775, g.210869.CDS.3029, g.210869.CDS.3422, g.210869.CDS.3771, g.210869.CDS.2478, g.210869.CDS.3037, g.210869.CDS.324, g.210869.CDS.1735